Anthocyanin biosynthesis in Proteus mirabilis HI4320
Subsystem of Proteus_mirabilis_HI4320_SEED_model (emmamglass/reconstructor), a genome-scale metabolic model of Proteus mirabilis HI4320. It holds 6 reactions and 1 gene.
The model file names no subsystems; reactions are grouped by the subsystem or pathway that their identifiers have in BiGG, VMH, KEGG or MetaCyc, so a group may be only a fragment of its pathway.

1. hydroxycinnamoyl CoA anthocyanidin 3 5 diglucoside 5 O glucoside 6 O hydroxycinnamoyltransferase (rxn07670_c0), EC 2.3.1.153
   4-Coumaroyl-CoA + Pelargonin <=> CoA + Pelargonidin 3-O-beta-D-glucoside 5-O-(6-coumaroyl-beta-D-glucoside)  (cytosol_0)
   Genes: fig|529507.6.peg.2997

2. hydroxycinnamoyl CoA anthocyanidin 3 5 diglucoside 5 O glucoside 6 O hydroxycinnamoyltransferase (rxn07721_c0), EC 2.3.1.153
   Caffeoyl-CoA + Cyanin <=> CoA + Cyanidin 3-glucoside 5-caffeoylglucoside  (cytosol_0)
   Genes: fig|529507.6.peg.2997

3. hydroxycinnamoyl CoA anthocyanidin 3 5 diglucoside 5 O glucoside 6 O hydroxycinnamoyltransferase (rxn07734_c0), EC 2.3.1.153
   Caffeoyl-CoA + Delphin <=> CoA + Delphinidin 3-glucoside 5-caffoyl-glucoside  (cytosol_0)
   Genes: fig|529507.6.peg.2997

4. hydroxycinnamoyl CoA anthocyanidin 3 5 diglucoside 5 O glucoside 6 O hydroxycinnamoyltransferase (rxn07673_c0), EC 2.3.1.153
   4-Coumaroyl-CoA + Delphin <=> CoA + Delphinidin 3-O-beta-D-glucoside 5-O-(6-coumaroyl-beta-D-glucoside)  (cytosol_0)
   Genes: fig|529507.6.peg.2997

5. hydroxycinnamoyl CoA anthocyanidin 3 5 diglucoside 5 O glucoside 6 O hydroxycinnamoyltransferase (rxn07720_c0), EC 2.3.1.153
   Caffeoyl-CoA + Pelargonin <=> CoA + Pelargonidin 3-glucoside 5-caffeoylglucoside  (cytosol_0)
   Genes: fig|529507.6.peg.2997

6. hydroxycinnamoyl CoA anthocyanidin 3 5 diglucoside 5 O glucoside 6 O hydroxycinnamoyltransferase (rxn07672_c0), EC 2.3.1.153
   4-Coumaroyl-CoA + Cyanin <=> CoA + Cyanidin 3-O-beta-D-glucoside 5-O-(6-coumaroyl-beta-D-glucoside)  (cytosol_0)
   Genes: fig|529507.6.peg.2997